Pathway: Metabolic pathways - Roseovarius mucosus (part 4 of 8)
KEGG pathway rmm01100
Organism: Roseovarius mucosus (Prokaryotes > Bacteria > Alphaproteobacteria > Roseovarius)
Genes are placed on KEGG's reference pathway by orthology. The organism may not use every step.
Only part of this genome's gene assignments is listed here.

Cobalamin biosynthesis, anaerobic, uroporphyrinogen III => sirohydrochlorin => cobyrinate a,c-diamide (module M00924, partly present):
7. Cobalt-precorrin 5A <=> Cobalt-precorrin 5B. Cobalt-precorrin 5A + H2O <=> Cobalt-precorrin 5B + Acetaldehyde (R07772, EC 3.7.1.12). Catalysed by cobalt-precorrin 5A hydrolase / cobalt-factor III methyltransferase / precorrin-3B C17-methyltransferase: cobJ.
8. Cobalt-precorrin 5B <=> Cobalt-precorrin 6. Cobalt-precorrin 5B + S-Adenosyl-L-methionine <=> Cobalt-precorrin 6 + S-Adenosyl-L-homocysteine (R07773, EC 2.1.1.195). Catalysed by cobalt-precorrin-5B (C1)-methyltransferase: cbiD (ROSMUCSMR3_00814).
9. Cobalt-precorrin 6 <=> Cobalt-dihydro-precorrin 6. Cobalt-precorrin 6 + NADH + H+ <=> Cobalt-dihydro-precorrin 6 + NAD+ (R05812, EC 1.3.1.106). Catalysed by precorrin-6A/cobalt-precorrin-6A reductase: cobK (ROSMUCSMR3_00813).
10. Cobalt-dihydro-precorrin 6 <=> Cobalt-precorrin 7. Cobalt-dihydro-precorrin 6 + S-Adenosyl-L-methionine <=> Cobalt-precorrin 7 + S-Adenosyl-L-homocysteine + CO2 (R07774, EC 2.1.1.196). Catalysed by precorrin-6B C5,15-methyltransferase / cobalt-precorrin-6B C5,C15-methyltransferase: cobL (ROSMUCSMR3_03053).
11. Cobalt-precorrin 7 <=> Cobalt-precorrin 8. Cobalt-precorrin 7 + S-Adenosyl-L-methionine <=> Cobalt-precorrin 8 + S-Adenosyl-L-homocysteine (R07775, EC 2.1.1.289). Catalysed by precorrin-6B C5,15-methyltransferase / cobalt-precorrin-6B C5,C15-methyltransferase: cobL.
12. Cobalt-precorrin 8 <=> Cobyrinate (R05814, EC 5.4.99.60). Catalysed by precorrin-8X/cobalt-precorrin-8 methylmutase: cobH (ROSMUCSMR3_03052).
13. Cobyrinate <=> Cob(II)yrinate a,c diamide. Cobyrinate + 2 L-Glutamine + 2 ATP + 2 H2O <=> Cob(II)yrinate a,c diamide + 2 L-Glutamate + 2 ADP + 2 Orthophosphate (R05815, EC 6.3.5.11). Catalysed by cobyrinic acid a,c-diamide synthase: cobB (ROSMUCSMR3_00673).

Reductive pentose phosphate cycle (Calvin cycle) (module M00165, partly present):
1. CO2 + D-Ribulose 1,5-bisphosphate <=> 3-Phospho-D-glycerate. Reaction R00024.
2. 3-Phospho-D-glycerate <=> 3-Phospho-D-glyceroyl phosphate. Reaction R01512 (pgk), as in step 4 of module M00003.
3. 3-Phospho-D-glyceroyl phosphate <=> D-Glyceraldehyde 3-phosphate. Reaction R01061 (gapA), as in step 5 of module M00003.
4. D-Glyceraldehyde 3-phosphate <=> Glycerone phosphate. Reaction R01015 (tpiA), as in step 6 of module M00003.
5. D-Glyceraldehyde 3-phosphate + Glycerone phosphate <=> D-Fructose 1,6-bisphosphate. Reaction R01068 (fda), as in step 7 of module M00003.
6. D-Fructose 1,6-bisphosphate <=> D-Fructose 6-phosphate. Reaction R00762 (glpX), as in step 8 of module M00003.
7. D-Fructose 6-phosphate + D-Glyceraldehyde 3-phosphate <=> D-Erythrose 4-phosphate + D-Xylulose 5-phosphate. Reaction R01067 (tktA), as in step 8 of module M00004.
8. D-Erythrose 4-phosphate + Glycerone phosphate <=> Sedoheptulose 1,7-bisphosphate. Sedoheptulose 1,7-bisphosphate <=> Glycerone phosphate + D-Erythrose 4-phosphate (R01829, EC 4.1.2.13). Catalysed by fructose-bisphosphate aldolase, class I: fda.
9. From the product of step 7: D-Erythrose 4-phosphate + D-Fructose 6-phosphate <=> Sedoheptulose 7-phosphate + D-Glyceraldehyde 3-phosphate. Reaction R08575 (tal), as in step 7 of module M00004.
10. From the product of step 8: Sedoheptulose 1,7-bisphosphate <=> Sedoheptulose 7-phosphate. Sedoheptulose 1,7-bisphosphate + H2O <=> Sedoheptulose 7-phosphate + Orthophosphate (R01845, EC 3.1.3.11, 3.1.3.37). Catalysed by fructose-1,6-bisphosphatase II / sedoheptulose-1,7-bisphosphatase: glpX.
11. Sedoheptulose 7-phosphate + D-Glyceraldehyde 3-phosphate <=> D-Ribose 5-phosphate + D-Xylulose 5-phosphate. Reaction R01641 (tktA), as in step 6 of module M00004.
12. D-Ribose 5-phosphate <=> D-Ribulose 5-phosphate. Reaction R01056 (rpiA), as in step 5 of module M00004.
13. From the product of step 11: D-Xylulose 5-phosphate <=> D-Ribulose 5-phosphate. Reaction R01529 (rpe), as in step 4 of module M00004.
14. D-Ribulose 5-phosphate <=> D-Ribulose 1,5-bisphosphate. Reaction R01523.

Heme biosynthesis, plants and bacteria, glutamate => heme (module M00121, partly present):
1. L-Glutamate <=> L-Glutamyl-tRNA(Glu). tRNA(Glu) + L-Glutamate + ATP <=> L-Glutamyl-tRNA(Glu) + Diphosphate + AMP (R05578, EC 6.1.1.17). Catalysed by glutamyl-tRNA synthetase: gltX (ROSMUCSMR3_00539), gltX1 (ROSMUCSMR3_03697).
2. L-Glutamyl-tRNA(Glu) <=> (S)-4-Amino-5-oxopentanoate. Reaction R04109.
3. (S)-4-Amino-5-oxopentanoate <=> 5-Aminolevulinate. 5-Aminolevulinate <=> (S)-4-Amino-5-oxopentanoate (R02272, EC 5.4.3.8). Catalysed by glutamate-1-semialdehyde 2,1-aminomutase: hemL (ROSMUCSMR3_01601).
4. 5-Aminolevulinate <=> Porphobilinogen. 2 5-Aminolevulinate <=> Porphobilinogen + 2 H2O (R00036, EC 4.2.1.24). Catalysed by porphobilinogen synthase: hemB (ROSMUCSMR3_00706).
5. Porphobilinogen <=> Hydroxymethylbilane. 4 Porphobilinogen + H2O <=> Hydroxymethylbilane + 4 Ammonia (R00084, EC 2.5.1.61). Catalysed by hydroxymethylbilane synthase: hemC (ROSMUCSMR3_00748).
6. Hydroxymethylbilane <=> Uroporphyrinogen III. Hydroxymethylbilane <=> Uroporphyrinogen III + H2O (R03165, EC 4.2.1.75). Catalysed by uroporphyrinogen-III synthase: ROSMUCSMR3_02110.
7. Uroporphyrinogen III <=> Coproporphyrinogen III. Uroporphyrinogen III <=> Coproporphyrinogen III + 4 CO2 (R03197, EC 4.1.1.37). Catalysed by uroporphyrinogen decarboxylase: hemE (ROSMUCSMR3_00747).
8. Coproporphyrinogen III <=> Protoporphyrinogen IX. Coproporphyrinogen III + Oxygen <=> Protoporphyrinogen IX + 2 CO2 + 2 H2O (R03220, EC 1.3.3.3). Catalysed by coproporphyrinogen III oxidase: hemF (ROSMUCSMR3_02594). Alternatively: Coproporphyrinogen III + 2 S-Adenosyl-L-methionine <=> Protoporphyrinogen IX + 2 CO2 + 2 L-Methionine + 2 5'-Deoxyadenosine (R06895, EC 1.3.98.3). Catalysed by oxygen-independent coproporphyrinogen III oxidase: hemN (ROSMUCSMR3_01507).
9. Protoporphyrinogen IX <=> Protoporphyrin. Protoporphyrinogen IX + 3 Acceptor <=> Protoporphyrin + 3 Reduced acceptor (R12605, EC 1.3.99.-). Catalysed by protoporphyrinogen IX oxidase: ROSMUCSMR3_02065.
10. Protoporphyrin <=> Heme. Protoporphyrin + Fe2+ <=> Heme + 2 H+ (R00310, EC 4.98.1.1). Catalysed by protoporphyrin/coproporphyrin ferrochelatase: hemH (ROSMUCSMR3_02097).

Tetrahydrofolate biosynthesis, GTP => THF (module M00126, partly present):
1. GTP <=> Formamidopyrimidine nucleoside triphosphate. Reaction R00428 (folE2), as in step 1 of module M00988.
2. Formamidopyrimidine nucleoside triphosphate <=> 2,5-Diaminopyrimidine nucleoside triphosphate. Reaction R05046 (folE2), as in step 2 of module M00988.
3. 2,5-Diaminopyrimidine nucleoside triphosphate <=> 2,5-Diamino-6-(5'-triphosphoryl-3',4'-trihydroxy-2'-oxopentyl)-amino-4-oxopyrimidine. Reaction R05048 (folE2), as in step 3 of module M00988.
4. 2,5-Diamino-6-(5'-triphosphoryl-3',4'-trihydroxy-2'-oxopentyl)-amino-4-oxopyrimidine <=> 7,8-Dihydroneopterin 3'-triphosphate. Reaction R04639 (folE2), as in step 4 of module M00988.
5. 7,8-Dihydroneopterin 3'-triphosphate <=> Dihydroneopterin phosphate. Reaction R04638.
6. Dihydroneopterin phosphate <=> 7,8-Dihydroneopterin. Reaction R04621.
7. 7,8-Dihydroneopterin <=> 6-(Hydroxymethyl)-7,8-dihydropterin. 7,8-Dihydroneopterin <=> Glycolaldehyde + 6-(Hydroxymethyl)-7,8-dihydropterin (R03504, EC 4.1.2.25). Catalysed by 7,8-dihydroneopterin aldolase/epimerase/oxygenase: ROSMUCSMR3_03359.
8. 6-(Hydroxymethyl)-7,8-dihydropterin <=> 6-Hydroxymethyl-7,8-dihydropterin diphosphate. ATP + 6-(Hydroxymethyl)-7,8-dihydropterin <=> AMP + 6-Hydroxymethyl-7,8-dihydropterin diphosphate (R03503, EC 2.7.6.3). Catalysed by 2-amino-4-hydroxy-6-hydroxymethyldihydropteridine diphosphokinase: sulD (ROSMUCSMR3_01336).
9. From the product of step 7: 6-(Hydroxymethyl)-7,8-dihydropterin <=> Dihydropteroate. 6-(Hydroxymethyl)-7,8-dihydropterin + 4-Aminobenzoate <=> Dihydropteroate + H2O (R03066, EC 2.5.1.15). Catalysed by dihydropteroate synthase: folP (ROSMUCSMR3_03373).
10. From the product of step 8: 6-Hydroxymethyl-7,8-dihydropterin diphosphate <=> Dihydropteroate. 6-Hydroxymethyl-7,8-dihydropterin diphosphate + 4-Aminobenzoate <=> Diphosphate + Dihydropteroate (R03067, EC 2.5.1.15). Catalysed by dihydropteroate synthase: folP.
11. Dihydropteroate <=> Dihydrofolate. ATP + Dihydropteroate + L-Glutamate <=> ADP + Orthophosphate + Dihydrofolate (R02237, EC 6.3.2.12, 6.3.2.17). Catalysed by dihydrofolate synthase / folylpolyglutamate synthase: folC (ROSMUCSMR3_01000).
12. Dihydrofolate <=> Tetrahydrofolate. Reaction R00936 or R00939.

Photorespiration (module M00532, partly present):
1. D-Ribulose 1,5-bisphosphate <=> 2-Phosphoglycolate + 3-Phospho-D-glycerate. Reaction R03140.
2. 2-Phosphoglycolate <=> Glycolate. 2-Phosphoglycolate + H2O <=> Glycolate + Orthophosphate (R01334, EC 3.1.3.18). Catalysed by phosphoglycolate phosphatase: gph (ROSMUCSMR3_00784), gph (ROSMUCSMR3_01416), gph (ROSMUCSMR3_02521), gph (ROSMUCSMR3_03869).
3. Glycolate + Oxygen <=> Glyoxylate + Hydrogen peroxide (R00475, EC 1.1.3.15). Catalysed by glycolate dehydrogenase FAD-linked subunit: ROSMUCSMR3_01791; glycolate dehydrogenase FAD-binding subunit: ROSMUCSMR3_01790; glycolate dehydrogenase iron-sulfur subunit: lutA (ROSMUCSMR3_01789).
4. Hydrogen peroxide => Oxygen. 2 Hydrogen peroxide <=> Oxygen + 2 H2O (R00009, EC 1.11.1.6). Catalysed by catalase: katA (ROSMUCSMR3_03289), katA (ROSMUCSMR3_04090).
5. From the product of step 3: Glyoxylate + L-Glutamate <=> 2-Oxoglutarate + Glycine. Glycine + 2-Oxoglutarate <=> Glyoxylate + L-Glutamate (R00372, EC 2.6.1.44). Catalysed by alanine-glyoxylate transaminase / serine-glyoxylate transaminase / serine-pyruvate transaminase: ROSMUCSMR3_01935, ROSMUCSMR3_03456, ROSMUCSMR3_03722.
  Alternative to step 5: Glyoxylate <=> Glycine. L-Alanine + Glyoxylate <=> Pyruvate + Glycine (R00369, EC 2.6.1.44). Catalysed by alanine-glyoxylate transaminase / serine-glyoxylate transaminase / serine-pyruvate transaminase: ROSMUCSMR3_01935, ROSMUCSMR3_03456, ROSMUCSMR3_03722.
6. Glycine <=> L-Serine. Reaction R00945 (glyA, glyA2), as in step 1 of module M00140.
7. L-Serine + Glyoxylate <=> Hydroxypyruvate + Glycine (R00588, EC 2.6.1.45). Catalysed by alanine-glyoxylate transaminase / serine-glyoxylate transaminase / serine-pyruvate transaminase: ROSMUCSMR3_01935, ROSMUCSMR3_03456, ROSMUCSMR3_03722.
8. Hydroxypyruvate <=> D-Glycerate. D-Glycerate + NAD+ <=> Hydroxypyruvate + NADH + H+ (R01388, EC 1.1.1.26, 1.1.1.81). Catalysed by glyoxylate reductase: ROSMUCSMR3_01660; glyoxylate/hydroxypyruvate reductase: ghrA (ROSMUCSMR3_02752). Alternatively: D-Glycerate + NADP+ <=> Hydroxypyruvate + NADPH + H+ (R01392, EC 1.1.1.79, 1.1.1.81). Catalysed by glyoxylate/hydroxypyruvate reductase: ghrA.
9. D-Glycerate <=> 3-Phospho-D-glycerate. Reaction R01514.
10. From the product of step 7: Glycine <=> Ammonia. Reaction R01221 (gcvP, lpd, lpd3, gcvT, gcvH), as in step 4 of module M00621.

Cobalamin biosynthesis, aerobic, uroporphyrinogen III => precorrin 2 => cobyrinate a,c-diamide (module M00925, partly present):
1. Uroporphyrinogen III <=> Precorrin 2. Reaction R03194 (cysG, cobA), as in step 1 of module M00924.
2. Precorrin 2 <=> Precorrin 3A. S-Adenosyl-L-methionine + Precorrin 2 <=> S-Adenosyl-L-homocysteine + Precorrin 3A + H+ (R03948, EC 2.1.1.130). Catalysed by precorrin-2/cobalt-factor-2 C20-methyltransferase: cobI.
3. Precorrin 3A <=> Precorrin 3B. Reaction R05217.
4. Precorrin 3B <=> Precorrin 4. S-Adenosyl-L-methionine + Precorrin 3B <=> S-Adenosyl-L-homocysteine + Precorrin 4 (R05180, EC 2.1.1.131). Catalysed by cobalt-precorrin 5A hydrolase / cobalt-factor III methyltransferase / precorrin-3B C17-methyltransferase: cobJ.
5. Precorrin 4 <=> Precorrin 5. S-Adenosyl-L-methionine + Precorrin 4 <=> S-Adenosyl-L-homocysteine + Precorrin 5 (R05181, EC 2.1.1.133). Catalysed by precorrin-4/cobalt-precorrin-4 C11-methyltransferase: cobM.
6. Precorrin 5 <=> Precorrin 6X. Reaction R05219.
7. Precorrin 6X <=> Precorrin 6Y. Precorrin 6Y + NADP+ <=> Precorrin 6X + NADPH + H+ (R05150, EC 1.3.1.54). Catalysed by precorrin-6A/cobalt-precorrin-6A reductase: cobK.
8. Precorrin 6Y <=> Precorrin 8X. 2 S-Adenosyl-L-methionine + Precorrin 6Y <=> 2 S-Adenosyl-L-homocysteine + Precorrin 8X + CO2 (R05149, EC 2.1.1.132). Catalysed by precorrin-6B C5,15-methyltransferase / cobalt-precorrin-6B C5,C15-methyltransferase: cobL.
9. Precorrin 8X <=> Hydrogenobyrinate (R05177, EC 5.4.99.61). Catalysed by precorrin-8X/cobalt-precorrin-8 methylmutase: cobH.
10. Hydrogenobyrinate <=> Hydrogenobyrinate a,c diamide. Hydrogenobyrinate + 2 L-Glutamine + 2 ATP + 2 H2O <=> Hydrogenobyrinate a,c diamide + 2 Orthophosphate + 2 L-Glutamate + 2 ADP (R05224, EC 6.3.5.9). Catalysed by cobyrinic acid a,c-diamide synthase: cobB.
11. Hydrogenobyrinate a,c diamide <=> Cob(II)yrinate a,c diamide. Hydrogenobyrinate a,c diamide + Cobalt ion + ATP + H2O <=> Cob(II)yrinate a,c diamide + Orthophosphate + ADP + H+ (R05227, EC 6.6.1.2). Catalysed by cobaltochelatase CobN: cobN (ROSMUCSMR3_02296); cobaltochelatase CobS: cobS (ROSMUCSMR3_03472); cobaltochelatase CobT: cobT (ROSMUCSMR3_03471).

Histidine biosynthesis, PRPP => histidine (module M00026, partly present):
1. 5-Phospho-alpha-D-ribose 1-diphosphate <=> 1-(5-Phospho-D-ribosyl)-ATP. 1-(5-Phospho-D-ribosyl)-ATP + Diphosphate <=> ATP + 5-Phospho-alpha-D-ribose 1-diphosphate (R01071, EC 2.4.2.17). Catalysed by ATP phosphoribosyltransferase: hisG (ROSMUCSMR3_02545); ATP phosphoribosyltransferase regulatory subunit: hisZ (ROSMUCSMR3_02544).
2. 1-(5-Phospho-D-ribosyl)-ATP <=> Phosphoribosyl-AMP. 1-(5-Phospho-D-ribosyl)-ATP + H2O <=> Phosphoribosyl-AMP + Diphosphate (R04035, EC 3.6.1.31). Catalysed by phosphoribosyl-ATP pyrophosphohydrolase: hisE (ROSMUCSMR3_00831).
3. Phosphoribosyl-AMP <=> 5-(5-Phospho-D-ribosylaminoformimino)-1-(5-phosphoribosyl)-imidazole-4-carboxamide. Phosphoribosyl-AMP + H2O <=> 5-(5-Phospho-D-ribosylaminoformimino)-1-(5-phosphoribosyl)-imidazole-4-carboxamide (R04037, EC 3.5.4.19). Catalysed by phosphoribosyl-AMP cyclohydrolase: hisI (ROSMUCSMR3_03974).
4. 5-(5-Phospho-D-ribosylaminoformimino)-1-(5-phosphoribosyl)-imidazole-4-carboxamide <=> N-(5'-Phospho-D-1'-ribulosylformimino)-5-amino-1-(5''-phospho-D-ribosyl)-4-imidazolecarboxamide (R04640, EC 5.3.1.16). Catalysed by phosphoribosylformimino-5-aminoimidazole carboxamide ribotide isomerase: hisA (ROSMUCSMR3_00834).
5. N-(5'-Phospho-D-1'-ribulosylformimino)-5-amino-1-(5''-phospho-D-ribosyl)-4-imidazolecarboxamide <=> D-erythro-1-(Imidazol-4-yl)glycerol 3-phosphate. N-(5'-Phospho-D-1'-ribulosylformimino)-5-amino-1-(5''-phospho-D-ribosyl)-4-imidazolecarboxamide + L-Glutamine <=> D-erythro-1-(Imidazol-4-yl)glycerol 3-phosphate + 1-(5'-Phosphoribosyl)-5-amino-4-imidazolecarboxamide + L-Glutamate (R04558, EC 4.3.2.10). Catalysed by imidazole glycerol-phosphate synthase subunit HisF: hisF (ROSMUCSMR3_00832); imidazole glycerol-phosphate synthase subunit HisH: hisH (ROSMUCSMR3_00837).
6. D-erythro-1-(Imidazol-4-yl)glycerol 3-phosphate <=> 3-(Imidazol-4-yl)-2-oxopropyl phosphate. D-erythro-1-(Imidazol-4-yl)glycerol 3-phosphate <=> 3-(Imidazol-4-yl)-2-oxopropyl phosphate + H2O (R03457, EC 4.2.1.19). Catalysed by imidazoleglycerol-phosphate dehydratase: hisB (ROSMUCSMR3_00838).
7. 3-(Imidazol-4-yl)-2-oxopropyl phosphate <=> L-Histidinol phosphate. Reaction R03243.
8. L-Histidinol phosphate <=> L-Histidinol. Reaction R03013.
9. L-Histidinol <=> L-Histidinal. L-Histidinol + NAD+ <=> L-Histidinal + NADH + H+ (R03012, EC 1.1.1.23). Catalysed by histidinol dehydrogenase: hisD (ROSMUCSMR3_02758).
10. L-Histidinal <=> L-Histidine. L-Histidinal + H2O + NAD+ <=> L-Histidine + NADH + H+ (R01163, EC 1.1.1.23). Catalysed by histidinol dehydrogenase: hisD.

Formaldehyde assimilation, serine pathway (module M00346, partly present):
1. Glycine <=> L-Serine. Reaction R00945 (glyA, glyA2), as in step 1 of module M00140.
2. L-Serine <=> Hydroxypyruvate. Reaction R00588 (ROSMUCSMR3_01935, ROSMUCSMR3_03456, ROSMUCSMR3_03722), as in step 7 of module M00532.
3. Hydroxypyruvate <=> D-Glycerate. Reaction R01388 (ROSMUCSMR3_01660, ghrA), as in step 8 of module M00532.
4. D-Glycerate <=> 2-Phospho-D-glycerate. D-Glycerate + ATP <=> 2-Phospho-D-glycerate + ADP (R08572, EC 2.7.1.165). Catalysed by glycerate 2-kinase: ttuD (ROSMUCSMR3_02483).
5. 2-Phospho-D-glycerate <=> Phosphoenolpyruvate. Reaction R00658 (eno), as in step 2 of module M00003.
6. Phosphoenolpyruvate <=> Oxaloacetate. Reaction R00345.
7. Oxaloacetate <=> (S)-Malate. Reaction R00342 (mdh), as in step 7 of module M00011.
8. (S)-Malate <=> L-Malyl-CoA. ATP + (S)-Malate + CoA <=> ADP + Orthophosphate + L-Malyl-CoA (R01256, EC 6.2.1.9). Catalysed by malate-CoA ligase subunit alpha: sucD (ROSMUCSMR3_03453); malate-CoA ligase subunit beta: sucC (ROSMUCSMR3_01020), sucC (ROSMUCSMR3_03454).
9. L-Malyl-CoA <=> Glyoxylate. Reaction R00473 (mcl1), as in step 10 of module M00373.
10. Glyoxylate <=> Glycine. Reaction R00588 (ROSMUCSMR3_01935, ROSMUCSMR3_03456, ROSMUCSMR3_03722), as in step 7 of module M00532.

Pimeloyl-ACP biosynthesis, BioC-BioH pathway, malonyl-ACP => pimeloyl-ACP (module M00572, partly present):
1. Malonyl-[acyl-carrier protein] <=> Malonyl-[acp] methyl ester. Reaction R09543.
2. Malonyl-[acp] methyl ester <=> 3-Ketoglutaryl-[acp] methyl ester. Malonyl-[acp] methyl ester + Malonyl-[acyl-carrier protein] <=> 3-Ketoglutaryl-[acp] methyl ester + CO2 + Acyl-carrier protein (R10115, EC 2.3.1.179, 2.3.1.41). Catalysed by 3-oxoacyl-[acyl-carrier-protein] synthase I: fabB; 3-oxoacyl-[acyl-carrier-protein] synthase II: ppsA, fabF.
3. 3-Ketoglutaryl-[acp] methyl ester <=> 3-Hydroxyglutaryl-[acp] methyl ester. 3-Ketoglutaryl-[acp] methyl ester + NADPH + H+ <=> 3-Hydroxyglutaryl-[acp] methyl ester + NADP+ (R10116, EC 1.1.1.100). Catalysed by 3-oxoacyl-[acyl-carrier protein] reductase: fabG, tsaC1.
4. 3-Hydroxyglutaryl-[acp] methyl ester <=> Enoylglutaryl-[acp] methyl ester. 3-Hydroxyglutaryl-[acp] methyl ester <=> Enoylglutaryl-[acp] methyl ester + H2O (R10117, EC 4.2.1.59). Catalysed by 3-hydroxyacyl-[acyl-carrier-protein] dehydratase: fabZ.
5. Enoylglutaryl-[acp] methyl ester <=> Glutaryl-[acp] methyl ester. Enoylglutaryl-[acp] methyl ester + NADPH + H+ <=> Glutaryl-[acp] methyl ester + NADP+ (R10118, EC 1.3.1.10). Catalysed by enoyl-[acyl-carrier protein] reductase I: fabI.
6. Glutaryl-[acp] methyl ester <=> 3-Ketopimeloyl-[acp] methyl ester. Glutaryl-[acp] methyl ester + Malonyl-[acyl-carrier protein] <=> 3-Ketopimeloyl-[acp] methyl ester + CO2 + Acyl-carrier protein (R10119, EC 2.3.1.179, 2.3.1.41). Catalysed by 3-oxoacyl-[acyl-carrier-protein] synthase I: fabB; 3-oxoacyl-[acyl-carrier-protein] synthase II: ppsA, fabF.
7. 3-Ketopimeloyl-[acp] methyl ester <=> 3-Hydroxypimeloyl-[acp] methyl ester. 3-Ketopimeloyl-[acp] methyl ester + NADPH + H+ <=> 3-Hydroxypimeloyl-[acp] methyl ester + NADP+ (R10120, EC 1.1.1.100). Catalysed by 3-oxoacyl-[acyl-carrier protein] reductase: fabG, tsaC1.
8. 3-Hydroxypimeloyl-[acp] methyl ester <=> Enoylpimeloyl-[acp] methyl ester. 3-Hydroxypimeloyl-[acp] methyl ester <=> Enoylpimeloyl-[acp] methyl ester + H2O (R10121, EC 4.2.1.59). Catalysed by 3-hydroxyacyl-[acyl-carrier-protein] dehydratase: fabZ.
9. Enoylpimeloyl-[acp] methyl ester <=> Pimeloyl-[acyl-carrier protein] methyl ester. Enoylpimeloyl-[acp] methyl ester + NADPH + H+ <=> Pimeloyl-[acyl-carrier protein] methyl ester + NADP+ (R10122, EC 1.3.1.10). Catalysed by enoyl-[acyl-carrier protein] reductase I: fabI.
10. Pimeloyl-[acyl-carrier protein] methyl ester <=> Pimeloyl-[acyl-carrier protein]. Reaction R09725.

Arginine biosynthesis, glutamate => acetylcitrulline => arginine (module M00845, partly present):
1. L-Glutamate <=> N-Acetyl-L-glutamate. Reaction R00259 (argJ), as in step 1 of module M00028.
2. N-Acetyl-L-glutamate <=> N-Acetyl-L-glutamate 5-phosphate. Reaction R02649 (argB), as in step 2 of module M00028.
3. N-Acetyl-L-glutamate 5-phosphate <=> N-Acetyl-L-glutamate 5-semialdehyde. Reaction R03443 (argC), as in step 3 of module M00028.
4. N-Acetyl-L-glutamate 5-semialdehyde <=> N-Acetylornithine. Reaction R02283 (astC), as in step 4 of module M00028.
5. N-Acetylornithine + Carbamoyl phosphate <=> N-Acetyl-L-citrulline. Reaction R07245.
6. N-Acetyl-L-citrulline <=> L-Citrulline. N-Acetyl-L-citrulline + H2O <=> Acetate + L-Citrulline (R09107, EC 3.5.1.16). Catalysed by acetylornithine deacetylase: argE.
7. L-Citrulline + L-Aspartate <=> N-(L-Arginino)succinate. ATP + L-Citrulline + L-Aspartate <=> AMP + Diphosphate + N-(L-Arginino)succinate (R01954, EC 6.3.4.5). Catalysed by argininosuccinate synthase: argG (ROSMUCSMR3_02081).
8. N-(L-Arginino)succinate <=> L-Arginine + Fumarate. N-(L-Arginino)succinate <=> Fumarate + L-Arginine (R01086, EC 4.3.2.1). Catalysed by argininosuccinate lyase: argH (ROSMUCSMR3_01954).

Leucine degradation, leucine => acetoacetate + acetyl-CoA (module M00036, partly present):
1. L-Leucine <=> 4-Methyl-2-oxopentanoate. L-Leucine + 2-Oxoglutarate <=> 4-Methyl-2-oxopentanoate + L-Glutamate (R01090, EC 2.6.1.42). Catalysed by branched-chain amino acid aminotransferase: ilvE.
2. 4-Methyl-2-oxopentanoate + Enzyme N6-(lipoyl)lysine => [Dihydrolipoyllysine-residue (2-methylpropanoyl)transferase] S-(3-methylbutanoyl)dihydrolipoyllysine. Reaction R07601 then R07602.
3. [Dihydrolipoyllysine-residue (2-methylpropanoyl)transferase] S-(3-methylbutanoyl)dihydrolipoyllysine <=> 3-Methylbutanoyl-CoA + Enzyme N6-(dihydrolipoyl)lysine. Reaction R04097.
4. Enzyme N6-(dihydrolipoyl)lysine <=> Enzyme N6-(lipoyl)lysine. Reaction R07618 (lpd, lpd3), as in step 3 of module M00011.
5. From the product of step 3: 3-Methylbutanoyl-CoA <=> 3-Methylcrotonyl-CoA. 3-Methylbutanoyl-CoA + FAD <=> 3-Methylcrotonyl-CoA + FADH2 (R04095, EC 1.3.8.4). Catalysed by isovaleryl-CoA dehydrogenase: mmgC (ROSMUCSMR3_00249).
6. 3-Methylcrotonyl-CoA <=> 3-Methylglutaconyl-CoA. ATP + 3-Methylcrotonyl-CoA + HCO3- <=> ADP + Orthophosphate + 3-Methylglutaconyl-CoA (R04138, EC 6.4.1.4). Catalysed by 3-methylcrotonyl-CoA carboxylase alpha subunit: accA1 (ROSMUCSMR3_00242).
7. 3-Methylglutaconyl-CoA <=> (S)-3-Hydroxy-3-methylglutaryl-CoA. (S)-3-Hydroxy-3-methylglutaryl-CoA <=> 3-Methylglutaconyl-CoA + H2O (R02085, EC 4.2.1.18). Catalysed by methylglutaconyl-CoA hydratase: echA8 (ROSMUCSMR3_00239).
8. (S)-3-Hydroxy-3-methylglutaryl-CoA <=> Acetoacetate. (S)-3-Hydroxy-3-methylglutaryl-CoA <=> Acetyl-CoA + Acetoacetate (R01360, EC 4.1.3.4). Catalysed by hydroxymethylglutaryl-CoA lyase: liuE (ROSMUCSMR3_00240).

De novo pyrimidine biosynthesis, glutamine (+ PRPP) => UMP (module M00051, partly present):
1. L-Glutamine <=> Carbamoyl phosphate. 2 ATP + L-Glutamine + HCO3- + H2O <=> 2 ADP + Orthophosphate + L-Glutamate + Carbamoyl phosphate (R00575, EC 6.3.5.5). Catalysed by carbamoyl-phosphate synthase large subunit: carB (ROSMUCSMR3_02790); carbamoyl-phosphate synthase small subunit: carA (ROSMUCSMR3_03384).
2. Carbamoyl phosphate <=> N-Carbamoyl-L-aspartate. Carbamoyl phosphate + L-Aspartate <=> Orthophosphate + N-Carbamoyl-L-aspartate (R01397, EC 2.1.3.2). Catalysed by aspartate carbamoyltransferase catalytic subunit: pyrB (ROSMUCSMR3_02740).
3. N-Carbamoyl-L-aspartate <=> (S)-Dihydroorotate. Reaction R01993.
4. (S)-Dihydroorotate <=> Orotate. (S)-Dihydroorotate + Quinone <=> Orotate + Hydroquinone (R01868, EC 1.3.5.2). Catalysed by dihydroorotate dehydrogenase: pyrD (ROSMUCSMR3_02468).
5. Orotate + 5-Phospho-alpha-D-ribose 1-diphosphate <=> Orotidine 5'-phosphate. Orotidine 5'-phosphate + Diphosphate <=> Orotate + 5-Phospho-alpha-D-ribose 1-diphosphate (R01870, EC 2.4.2.10). Catalysed by orotate phosphoribosyltransferase: pyrE (ROSMUCSMR3_03963).
6. Orotidine 5'-phosphate <=> UMP. Orotidine 5'-phosphate <=> UMP + CO2 (R00965, EC 4.1.1.23). Catalysed by orotidine-5'-phosphate decarboxylase: pyrF (ROSMUCSMR3_02232).

Ubiquinone biosynthesis, prokaryotes, chorismate (+ polyprenyl-PP) => ubiquinol (module M00117, partly present):
1. Chorismate <=> 4-Hydroxybenzoate. Reaction R01302.
2. 4-Hydroxybenzoate + all-trans-Polyprenyl diphosphate <=> 4-Hydroxy-3-polyprenylbenzoate. all-trans-Polyprenyl diphosphate + 4-Hydroxybenzoate <=> 4-Hydroxy-3-polyprenylbenzoate + Diphosphate (R05000, EC 2.5.1.39). Catalysed by 4-hydroxybenzoate polyprenyltransferase: ubiA (ROSMUCSMR3_00862).
3. 4-Hydroxy-3-polyprenylbenzoate <=> 2-Polyprenylphenol. Reaction R04985.
4. 2-Polyprenylphenol <=> 2-Polyprenyl-6-hydroxyphenol. Reaction R08768.
5. 2-Polyprenyl-6-hydroxyphenol <=> 2-Polyprenyl-6-methoxyphenol. 2-Polyprenyl-6-hydroxyphenol + S-Adenosyl-L-methionine <=> 2-Polyprenyl-6-methoxyphenol + S-Adenosyl-L-homocysteine (R08769, EC 2.1.1.222). Catalysed by 2-polyprenyl-6-hydroxyphenyl methylase / 3-demethylubiquinone-9 3-methyltransferase: ubiG (ROSMUCSMR3_02103).
6. 2-Polyprenyl-6-methoxyphenol <=> 2-Methoxy-6-all-trans-polyprenyl-1,4-benzoquinol. 2-Polyprenyl-6-methoxyphenol + Oxygen <=> 2-Methoxy-6-all-trans-polyprenyl-1,4-benzoquinol + H2O (R12658, EC 1.14.13.-). Catalysed by 2-octaprenyl-6-methoxyphenol hydroxylase: ubiH (ROSMUCSMR3_02977), ubiF (ROSMUCSMR3_03379).
7. 2-Methoxy-6-all-trans-polyprenyl-1,4-benzoquinol <=> 5-Methoxy-2-methyl-3-(all-trans-polyprenyl)benzene-1,4-diol. S-Adenosyl-L-methionine + 2-Methoxy-6-all-trans-polyprenyl-1,4-benzoquinol <=> S-Adenosyl-L-homocysteine + 5-Methoxy-2-methyl-3-(all-trans-polyprenyl)benzene-1,4-diol (R09737, EC 2.1.1.201). Catalysed by demethylmenaquinone methyltransferase / 2-methoxy-6-polyprenyl-1,4-benzoquinol methylase: ubiE (ROSMUCSMR3_01691).
8. 5-Methoxy-2-methyl-3-(all-trans-polyprenyl)benzene-1,4-diol <=> 3-Demethylubiquinol. Reaction R12067.
9. 3-Demethylubiquinol <=> Ubiquinol. S-Adenosyl-L-methionine + 3-Demethylubiquinol <=> S-Adenosyl-L-homocysteine + Ubiquinol (R12657, EC 2.1.1.64). Catalysed by 2-polyprenyl-6-hydroxyphenyl methylase / 3-demethylubiquinone-9 3-methyltransferase: ubiG.

Pyridoxal phosphate biosynthesis, erythrose-4P => pyridoxal-P (module M00124, partly present):
1. D-Erythrose 4-phosphate <=> 4-Phospho-D-erythronate. Reaction R01825.
2. 4-Phospho-D-erythronate <=> 2-Oxo-3-hydroxy-4-phosphobutanoate. Reaction R04210.
3. 2-Oxo-3-hydroxy-4-phosphobutanoate <=> O-Phospho-4-hydroxy-L-threonine. O-Phospho-4-hydroxy-L-threonine + 2-Oxoglutarate <=> 2-Oxo-3-hydroxy-4-phosphobutanoate + L-Glutamate (R05085, EC 2.6.1.52). Catalysed by phosphoserine aminotransferase: serC (ROSMUCSMR3_01849).
4. O-Phospho-4-hydroxy-L-threonine <=> 2-Amino-3-oxo-4-phosphonooxybutyrate. O-Phospho-4-hydroxy-L-threonine + NAD+ <=> 2-Amino-3-oxo-4-phosphonooxybutyrate + NADH + H+ (R05681, EC 1.1.1.262). Catalysed by 4-hydroxythreonine-4-phosphate dehydrogenase: pdxA (ROSMUCSMR3_03443).
5. 2-Amino-3-oxo-4-phosphonooxybutyrate <=> 3-Amino-2-oxopropyl phosphate. 2-Amino-3-oxo-4-phosphonooxybutyrate <=> 3-Amino-2-oxopropyl phosphate + CO2 (R07406, EC 1.1.1.262). Catalysed by 4-hydroxythreonine-4-phosphate dehydrogenase: pdxA.
6. 3-Amino-2-oxopropyl phosphate <=> Pyridoxine phosphate. 3-Amino-2-oxopropyl phosphate + 1-Deoxy-D-xylulose 5-phosphate <=> Pyridoxine phosphate + Orthophosphate + 2 H2O (R05838, EC 2.6.99.2). Catalysed by pyridoxine 5-phosphate synthase: pdxJ (ROSMUCSMR3_01332).
7. Pyridoxine phosphate <=> Pyridoxal phosphate. Pyridoxine phosphate + Oxygen <=> Hydrogen peroxide + Pyridoxal phosphate (R00278, EC 1.4.3.5). Catalysed by pyridoxamine 5'-phosphate oxidase: pdxH (ROSMUCSMR3_03843).

Pyrimidine deoxyribonucleotide biosynthesis, UDP => dTTP (module M00938, partly present):
1. UDP <=> dUDP. Reaction R02018.
2. dUDP <=> dUTP. ATP + dUDP <=> ADP + dUTP (R02331, EC 2.7.4.6). Catalysed by nucleoside-diphosphate kinase: ndk.
3. dUTP <=> dUMP. dUTP + H2O <=> dUMP + Diphosphate (R02100, EC 3.6.1.23). Catalysed by dUTP diphosphatase: dut (ROSMUCSMR3_01240).
